NT5051 (franciscozorrilla/melanie_screen_GEMs): Nucleotide Metabolism
Organism: an organism or community that the file does not name
4 reactions and 4 genes.
The model file names no subsystems; reactions are grouped by the subsystem or pathway that their identifiers have in BiGG, VMH, KEGG or MetaCyc, so a group may be only a fragment of its pathway.

1. Adenylate kinase (Inorganic triphosphate) (ADK2), EC 2.7.4.3
   AMP + Inorganic triphosphate <-> ADP + Diphosphate  (cytosol)
   Genes: NZ_JAHOKL010000009_1_25

2. CMP deaminase (CMPDAi), EC 3.5.4.12
   CMP + H+ + H2O -> Ammonium + UMP  (cytosol)
   Genes: NZ_JAHOKL010000020_1_6

3. CTP synthase  NH3 (CTPS1), EC 6.3.4.2
   ATP + Ammonium + UTP -> ADP + CTP + 2 H+ + Phosphate  (cytosol)
   Genes: NZ_JAHOKL010000007_1_148

4. 5-Methylcytosine aminohydrolase (MCSNAH), EC 3.5.4.1
   H+ + H2O + 5-Methylcytosine <-> Ammonium + Thymine  (cytosol)
   Genes: NZ_JAHOKL010000005_1_24

Genes: NZ_JAHOKL010000009_1_25, NZ_JAHOKL010000020_1_6, NZ_JAHOKL010000007_1_148, NZ_JAHOKL010000005_1_24